ArabidopsisCoreModel (emilpaulitz/PCM): sucrose synthesis, gluconeogenesis, glycolysis
Organism: Arabidopsis thaliana
3 reactions and 8 genes.

- D-Glyceraldehyde 3-phosphate <-> Dihydroxyacetone phosphate in the cytosol. TP isomerase (EC 5.3.1.1), encoded by TPI [AT3G55440] or TIM [AT2G21170].
- D-Glyceraldehyde 3-phosphate + Dihydroxyacetone phosphate <-> D-Fructose 1,6-bisphosphate in the cytosol. FBP aldolase (EC 4.1.2.13), encoded by FBA7 [AT4G26520] or FBA5 [AT4G26530] or FBA8 [AT3G52930] or FBA6 [AT2G36460] or FBA4 [AT5G03690].
- D-Fructose 1,6-bisphosphate + H2O -> Orthophosphate + D-Fructose 6-phosphate in the cytosol. FBPase_c (EC 3.1.3.11), encoded by FBP [AT1G43670].

Genes: TPI, TIM, FBA7, FBA5, FBA8, FBA6, FBA4, FBP